1324352.13 (emmamglass/ProbioticsAndWomensHealth): Sulfur metabolism
Organism: Chryseobacterium gallinarum
6 reactions and 10 genes.
The model file names no subsystems; reactions are grouped by the subsystem or pathway that their identifiers have in BiGG, VMH, KEGG or MetaCyc, so a group may be only a fragment of its pathway.
Gene identifiers with a prefix, such as cgn:OK18_08195, appear to be sequence matches in KEGG and can belong to other species.

1. thiosulfate:cyanide sulfurtranserase, EC 2.8.1.1
   HCN + H2S2O3 <-> Thiocyanate + H+ + Sulfite  (cytosol)
   Genes: cgn:OK18_08195 or echi:FKX85_15520 or salg:BS332_07535

2. Phosphoadenylyl-Sulfate Reductase (Thioredoxin), EC 1.8.4.8
   3-phosphoadenylylsulfate + trdrd <-> Adenosine 3-5-bisphosphate + H+ + Sulfite + trdox  (cytosol)
   Genes: cgn:OK18_08140

3. alkanesulfonate, reduced-FMN:oxygen oxidoreductase, EC 1.14.14.5
   Alkanesulfonate + O2 + FMNH2 <-> H2O + FMN + Sulfite + RCHO  (cytosol)
   Genes: sci:B446_31610

4. Sulfite oxidase, EC 1.8.3.1
   H2O + O2 + Sulfite -> H2O2 + Sulfate + H+  (cytosol)
   Genes: aua:M673_23800

5. thiosulfate:6-decylubiquinone oxidoreductase, EC 1.8.5.2
   Decylubiquinone + 2 H2S2O3 <-> Decylubiquinol + Tetrathionate  (cytosol)
   Genes: clg:Calag_1231 or asc:ASAC_0882 or cjt:EG359_19725

6. 3'-Phospho-5'-Adenylyl Sulfate 3'-Phosphohydrolase, EC 3.1.3.7
   H2O + 3-phosphoadenylylsulfate -> Phosphate + APS  (cytosol)
   Genes: cgn:OK18_05520

Genes: cgn:OK18_08195, echi:FKX85_15520, salg:BS332_07535, clg:Calag_1231, asc:ASAC_0882, cjt:EG359_19725, cgn:OK18_08140, cgn:OK18_05520, sci:B446_31610, aua:M673_23800